A KEGG organism pathway
Organism: Poecilia mexicana (shortfin molly) (Eukaryotes > Animals > Fishes > other Teleostei)
Projected from a reference pathway through KEGG orthologs, so not all of it need apply to this organism.

Reactions
* epsilon-Caprolactone => 6-Hydroxyhexanoic acid. epsilon-Caprolactone + H2O <=> 6-Hydroxyhexanoic acid (R03751, EC 3.1.1.17). Catalysed by gluconolactonase: rgn (106928022).
* 6-Hydroxyhexanoic acid => Adipate semialdehyde. 6-Hydroxyhexanoic acid + NADP+ <=> Adipate semialdehyde + NADPH + H+ (R05231, EC 1.1.1.2). Catalysed by alcohol dehydrogenase (NADP+): akr1a1b (106909878), akr1a1a (106920921).
* 1-Hydroxymethylnaphthalene => 1-Naphthaldehyde. 1-Hydroxymethylnaphthalene + NAD+ <=> 1-Naphthaldehyde + NADH + H+ (R06917, EC 1.1.1.1). Catalysed by S-(hydroxymethyl)glutathione dehydrogenase / alcohol dehydrogenase: 106907857, 106907858, 106907859, 106924986, adh5 (106924987).
* (2-Naphthyl)methanol => 2-Naphthaldehyde. (2-Naphthyl)methanol + NAD+ <=> 2-Naphthaldehyde + NADH + H+ (R06927, EC 1.1.1.1). Catalysed by S-(hydroxymethyl)glutathione dehydrogenase / alcohol dehydrogenase: 106907857, 106907858, 106907859, 106924986, adh5.

Name of this pathway: Degradation of aromatic compounds - Poecilia mexicana (shortfin molly)
KEGG pathway pmei01220
Class: Pathway map
